Maribacter_algarum (AuReMe/HoloInteract): urea cycle
Organism: Maribacter algarum (ex Zhang et al. 2020)
3 reactions and 3 genes.

1. argininosuccinate synthase
   L-aspartate + L-citrulline + ATP => H+ + L-arginino-succinate + diphosphate + AMP  (cytosol)
   Genes: FEE95_RS08485

2. argininosuccinate lyase
   L-arginino-succinate <=> L-arginine + fumarate  (cytosol)
   Genes: FEE95_RS08450

3. carbamoyl-phosphate synthase large subunit
   2 ATP + hydrogencarbonate + ammonium => phosphate + 2 H+ + 2 ADP + carbamoyl phosphate  (cytosol)
   Genes: FEE95_RS17480